One subsystem of Path2Models BMID000000142299, a genome-scale metabolic model of Butyrivibrio fibrisolvens 16/4: 1 reaction and 1 gene.
The model assigns no subsystems; reactions are grouped by the KEGG pathway of their KEGG reaction, so a group may be only a fragment of its pathway. Arrows are two-way because the pipeline did not curate directions.

1. acetyl-CoA:demethylphosphinothricin N-acetyltransferase, EC 2.3.1.-
   H(+) + CoA + N-acetyl demethylphosphinothricin <-> acetyl-CoA(4-) + demethyl-phosphinothricin  (intracellular)
   Genes: CIY_17450

Subsystem: Phosphonate and phosphinate metabolism